Terpenoid backbone biosynthesis in Segniliparus rotundus DSM 44985
Subsystem of 640132.3 (emmamglass/ProbioticsAndWomensHealth), a genome-scale metabolic model of Segniliparus rotundus DSM 44985. It holds 15 reactions and 13 genes.
The model file names no subsystems; reactions are grouped by the subsystem or pathway that their identifiers have in BiGG, VMH, KEGG or MetaCyc, so a group may be only a fragment of its pathway.
The model names genes by KEGG entries, such as srt:Srot_0446. These are probably homologs, not this organism's own genes.

1. 2-C-methyl-D-erythritol 2,4-cyclodiphosphate synthase, EC 4.6.1.12
   CMP + 2-C-methyl-D-erythritol2-4-cyclodiphosphate -> 2-phospho-4--cytidine5-diphospho-2-C-methyl-D-erythritol  (cytosol)
   Genes: srt:Srot_0446

2. Cdp-Me Kinase, EC 2.7.1.148
   4--cytidine5-diphospho-2-C-methyl-D-erythritol + ATP <-> ADP + H+ + 2-phospho-4--cytidine5-diphospho-2-C-methyl-D-erythritol  (cytosol)
   Genes: srt:Srot_0820

3. (E)-4-hydroxy-3-methylbut-2-en-1-yl-diphosphate:oxidized ferredoxin, EC 1.17.7.1
   2 H+ + 2-C-methyl-D-erythritol2-4-cyclodiphosphate + 2 Reducedferredoxin <-> H2O + 1-Hydroxy-2-methyl-2-butenyl 4-diphosphate + 2 Oxidizedferredoxin  (cytosol)
   Genes: srt:Srot_2285

4. (E)-4-hydroxy-3-methylbut-2-en-1-yl diphosphate reductase, EC 1.17.1.2
   1-Hydroxy-2-methyl-2-butenyl 4-diphosphate + NADH + H+ -> DMAPP + H2O + NAD  (cytosol)
   Genes: mtho:MOTHE_c13140 or srt:Srot_1090

5. Isopentenylpyrophosphate Isomerase, EC 5.3.3.2
   Isopentenyldiphosphate <-> DMAPP  (cytosol)
   Genes: srt:Srot_0532

6. (2E,6E)-farnesyl diphosphate synthetase, EC 2.5.1.1
   Isopentenyldiphosphate + DMAPP -> PPi + H+ + Geranyldiphosphate  (cytosol)
   Genes: srt:Srot_1073 or srt:Srot_0530

7. Z-farnesyl diphosphate synthase, EC 2.5.1.68
   Geranyldiphosphate + Isopentenyldiphosphate -> (2Z,6E)-Farnesyl diphosphate + PPi + H+  (cytosol)
   Genes: srt:Srot_1973

8. (2E,6E)-farnesyl diphosphate synthase, EC 2.5.1.10
   Isopentenyldiphosphate + Geranyldiphosphate -> PPi + H+ + Farnesyldiphosphate  (cytosol)
   Genes: srt:Srot_1073 or srt:Srot_0530

9. Trans,Trans-Farnesyl-Diphosphate:Isopentenyl-Diphosphate Farnesyltranstransferase, EC 2.5.1.29
   Isopentenyldiphosphate + Farnesyldiphosphate -> Geranylgeranyl diphosphate + PPi + H+  (cytosol)
   Genes: srt:Srot_1073 or srt:Srot_0530

10. Heppp Synthase, EC 2.5.1.30
   4 Isopentenyldiphosphate + Farnesyldiphosphate -> all-trans-Heptaprenyl diphosphate + 4 PPi + 4 H+  (cytosol)
   Genes: srt:Srot_2773

11. (E)-4-hydroxy-3-methylbut-2-en-1-yl diphosphate reductase, EC 1.17.1.2
   NADPH + H+ + 1-Hydroxy-2-methyl-2-butenyl 4-diphosphate -> Isopentenyldiphosphate + H2O + NADP  (cytosol)
   Genes: mtho:MOTHE_c13140 or srt:Srot_1090

12. Di-Trans,Poly-Cis-Decaprenyl-Diphosphate:Isopentenyl-Diphosphate, EC 2.5.1.31
   trans,trans,cis-Geranylgeranyl diphosphate + 7 Isopentenyldiphosphate -> 7 PPi + 7 H+ + Bactoprenyl diphosphate  (cytosol)
   Genes: srt:Srot_1821

13. Isopentenyl Phosphate Kinase, EC 2.7.4.-, 2.7.4.26
   ATP + H+ + Isopentenyl phosphate <-> ADP + Isopentenyldiphosphate  (cytosol)

14. 1-Deoxy-D-xylulose-5-phosphate isomeroreductase, EC 1.1.1.267
   2-C-methyl-D-erythritol4-phosphate + NADP <-> 1-deoxy-D-xylulose5-phosphate + NADPH + H+  (cytosol)
   Genes: psim:KR76_10670 or srt:Srot_2287

15. (R)-Mevalonate:NADP+ oxidoreductase (CoA acylating), EC 1.1.1.34
   Mevalonic acid + 2 NADP + CoA <-> 2 NADPH + 2 H+ + HMG-CoA  (cytosol)